One subsystem of Pseudomonas_aeruginosa_F34365_SEED_model (liaochen1988/Source_code_for_Pseudomonas_Metabolomics_Paper), a genome-scale metabolic model of Pseudomonas aeruginosa: 3 reactions and 2 genes.
The model file names no subsystems; reactions are grouped by the subsystem or pathway that their identifiers have in BiGG, VMH, KEGG or MetaCyc, so a group may be only a fragment of its pathway.

reaction | equation | compartment | EC | gene rule | PMID
rxn03921 | H2O + NAD + 1-Hydroxy-2-naphthaldehyde <=> NADH + 2 H+ + 1-Hydroxy-2-naphthoate | cytosol_0 | 1.2.1.- | fig|287.6616.peg.1946 | -
benzene 1 4 dicarboxylate NADH oxygen oxidoreductase 1 2 hydroxylating | NADH + O2 + H+ + Terephthalate <=> NAD + Terephthalate-1,2-cis-dihydrodiol | cytosol_0 | 1.14.12.15 | fig|287.6616.peg.2473 | -
2 formylbenzoate NAD oxidoreductase | H2O + NAD + o-Formylbenzoic acid <=> NADH + 2 H+ + Phthalate | cytosol_0 | 1.2.1.78 | fig|287.6616.peg.1946 | -

Subsystem: Polycyclic aromatic hydrocarbon degradation